Inositol phosphate metabolism in Treponema succinifaciens (strain ATCC 33096 / DSM 2489 / 6091)
Subsystem of Path2Models BMID000000141565, a genome-scale metabolic model of Treponema succinifaciens (strain ATCC 33096 / DSM 2489 / 6091). It holds 1 reaction and 2 genes.
The model assigns no subsystems; reactions are grouped by the KEGG pathway of their KEGG reaction, so a group may be only a fragment of its pathway. Arrows are two-way because the pipeline did not curate directions.

- glycerone phosphate ⇌ D-glyceraldehyde 3-phosphate in the intracellular. D-glyceraldehyde-3-phosphate aldose-ketose-isomerase (EC 5.3.1.1), encoded by tpiA [Tresu_0969] or MetaCyc_GHSS_982_MONOMER.

Genes: tpiA, MetaCyc_GHSS_982_MONOMER